Phenylpropanoid biosynthesis in Enterococcus faecium DO
Subsystem of 333849.47 (emmamglass/PATHGENN), a genome-scale metabolic model of Enterococcus faecium DO. It holds 4 reactions and 5 genes.
The model file names no subsystems; reactions are grouped by the subsystem or pathway that their identifiers have in BiGG, VMH, KEGG or MetaCyc, so a group may be only a fragment of its pathway.
Gene identifiers with a prefix, such as eft:M395_03035, appear to be sequence matches in KEGG and can belong to other species.

1. Beta-D-Glucosyl-2-Coumarinate Glucohydrolase (rxn33569_c), EC 3.2.1.21
   beta-D-Glucosyl-2-coumarinate + H2O ⇌ 2-Coumarinate + beta-D-Glucose  (cytosol)
   Genes: eft:M395_03035 or now:GBF35_11770 or noa:BKM31_32915

2. S-Adenosyl-L-Methionine:Caffeoyl-Coa 3-O-Methyltransferase (rxn33703_c), EC 2.1.1.104
   5-Hydroxyferuloyl-CoA + S-Adenosyl-L-methionine ⇌ Sinapoyl-CoA + S-Adenosyl-homocysteine + H+  (cytosol)
   Genes: bce:BC4378

3. phenylacrylic acid decarboxylase (rxn02118_c), EC 4.1.1.-
   4-Coumarate + H+ → 4-Vinylphenol + CO2  (cytosol)
   Genes: tfr:BR63_07750

4. rxn02415 (rxn02415_c), EC 4.1.1.-
   Caffeate + H+ → 3,4-Dihydroxystyrene + CO2  (cytosol)
   Genes: tfr:BR63_07750